AGORA 1.03 Aeromonas media WS: Thiamine metabolism
Organism: Aeromonas media WS
7 reactions and 8 genes.

1. 4-amino-5-hydroxymethyl-2-methylpyrimidine synthetase
   5-amino-1-(5-phospho-D-ribosyl)imidazole + H2O → 4-Amino-5-hydroxymethyl-2-methylpyrimidine + glycolaldehyde + 0.5 O2 + phosphate  (cytosol)
   Genes: g.239700.CDS.2062

2. phosphomethylpyrimidine kinase, EC 2.7.4.7
   4-Amino-2-methyl-5-phosphomethylpyrimidine + ATP → 2-Methyl-4-amino-5-hydroxymethylpyrimidine diphosphate + ADP  (cytosol)
   Genes: g.239700.CDS.2657

3. thiamine-phosphate diphosphorylase, EC 2.5.1.3
   2-Methyl-4-amino-5-hydroxymethylpyrimidine diphosphate + 4-Methyl-5-(2-phosphoethyl)-thiazole + H+ → Diphosphate + Thiamin monophosphate  (cytosol)
   Genes: g.239700.CDS.2657

4. thiamine-phosphate kinase, EC 2.7.4.16
   ATP + Thiamin monophosphate → ADP + Thiamine diphosphate  (cytosol)
   Genes: g.239700.CDS.531

5. thiazole phosphate synthesis
   ATP + L-cysteine + 1-deoxy-D-xylulose 5-phosphate + L-tyrosine → 4-Hydroxy-benzyl alcohol + 4-Methyl-5-(2-phosphoethyl)-thiazole + L-alanine + AMP + CO2 + H2O + H+ + Diphosphate  (cytosol)
   Genes: unknown gene and g.239700.CDS.2698 and g.239700.CDS.2877 and unknown gene and g.239700.CDS.2013 and unknown gene

6. thiamine kinase, EC 2.7.1.89
   ATP + Thiamin → ADP + H+ + Thiamin monophosphate  (cytosol)
   Genes: g.239700.CDS.3325

7. thiaminase, EC 3.5.99.2
   H2O + Thiamin → 4-Amino-5-hydroxymethyl-2-methylpyrimidine + 4-Methyl-5-(2-hydroxyethyl)-thiazole + H+  (cytosol)
   Genes: g.239700.CDS.1610